Plasmodium falciparum 3D7_GCF_000002765.6.faa (wupeng1998/PEAR): Cofactor and Prosthetic Group Biosynthesis
Organism: Plasmodium falciparum 3D7
75 reactions and 57 genes.
The model file names no subsystems; reactions are grouped by the subsystem or pathway that their identifiers have in BiGG, VMH, KEGG or MetaCyc, so a group may be only a fragment of its pathway.

1. 4-amino-4-deoxychorismate synthase (ADCS), EC 2.6.1.85
   Chorismate + L-Glutamine → 4-amino-4-deoxychorismate + L-Glutamate  (cytosol)
   Genes: XP_001352095.1

2. 4-aminobenzoate synthase (ADCL), EC 4.1.3.38
   4-amino-4-deoxychorismate → 4-Aminobenzoate + H+ + Pyruvate  (cytosol)
   Genes: XP_001348731.1

3. Dihydropteroate synthase (DHPS2), EC 2.5.1.15
   4-Aminobenzoate + 6-hydroxymethyl-dihydropterin pyrophosphate → Dihydropteroate + Diphosphate  (cytosol)
   Genes: XP_001349418.1

4. Dihydrofolate synthase (DHFS), EC 6.3.2.12, 6.3.2.17
   ATP + Dihydropteroate + L-Glutamate → ADP + 7,8-Dihydrofolate + H+ + Phosphate  (cytosol)
   Genes: XP_001349988.1

5. Dihydrofolate reductase (DHFR), EC 1.5.1.3
   7,8-Dihydrofolate + H+ + NADPH ⇌ NADP+ + 5,6,7,8-Tetrahydrofolate  (cytosol)
   Genes: XP_001351479.1

6. 1-deoxy-D-xylulose 5-phosphate synthase (DXPS), EC 2.2.1.7
   Glyceraldehyde 3-phosphate + H+ + Pyruvate → CO2 + 1-deoxy-D-xylulose 5-phosphate  (cytosol)

7. 1-deoxy-D-xylulose reductoisomerase (DXPRIi), EC 1.1.1.267
   1-deoxy-D-xylulose 5-phosphate + H+ + NADPH → 2-C-methyl-D-erythritol 4-phosphate + NADP+  (cytosol)

8. Thiazole phosphate synthesis (THZPSN)
   ATP + L-Cysteine + 1-deoxy-D-xylulose 5-phosphate + L-Tyrosine → 4-Hydroxy-benzyl alcohol + 4-Methyl-5-(2-phosphoethyl)-thiazole + L-Alanine + AMP + CO2 + H2O + H+ + Diphosphate  (cytosol)
   Genes: XP_001350655.1 or XP_001350764.1 or XP_002808851.1 or (XP_001349069.1 and XP_001350063.1) or (XP_001349069.1 and XP_001350364.1) or (XP_001349169.1 and XP_001350063.1) or (XP_001349169.1 and XP_001350364.1)

9. Thiamine-phosphate diphosphorylase (TMPPP), EC 2.5.1.3
   2-Methyl-4-amino-5-hydroxymethylpyrimidine diphosphate + 4-Methyl-5-(2-phosphoethyl)-thiazole + H+ → Diphosphate + Thiamin monophosphate  (cytosol)
   Genes: XP_966127.2

10. Thiamine-phosphate kinase (TMPK), EC 2.7.4.16
   ATP + Thiamin monophosphate → ADP + Thiamine diphosphate  (cytosol)
   Genes: XP_001350897.1

11. Thiamin pyrophosphatase (TDP), EC 3.6.1.-, 3.6.1.15
   H2O + Thiamine diphosphate → H+ + Phosphate + Thiamin monophosphate  (cytosol)
   Genes: XP_001349053.1

12. Acidphosphatase (THMDP), EC 3.1.3.2
   2 H2O + Thiamine diphosphate → H+ + 2 Phosphate + Thiamin  (cytosol)
   Genes: XP_001348788.2 or XP_001352051.1

13. Gamma-glutamylcysteine synthetase (GLUCYS), EC 6.3.2.2
   ATP + L-Cysteine + L-Glutamate → ADP + Gamma-L-Glutamyl-L-cysteine + H+ + Phosphate  (cytosol)
   Genes: XP_001352060.1

14. Glutathione synthetase (GTHS), EC 6.3.2.3
   ATP + Gamma-L-Glutamyl-L-cysteine + Glycine → ADP + Reduced glutathione + H+ + Phosphate  (cytosol)
   Genes: XP_001351679.1

15. Glutathione oxidoreductase (GTHOr), EC 1.8.1.7
   Oxidized glutathione + H+ + NADPH ⇌ 2 Reduced glutathione + NADP+  (cytosol)
   Genes: XP_001348365.1 or XP_002808951.1 or XP_024329200.1

16. Glutamyl-tRNA synthetase (GLUTRS), EC 6.1.1.17, 6.1.1.24
   ATP + L-Glutamate + TRNA (Glu) → AMP + L-Glutamyl-tRNA(Glu) + Diphosphate  (cytosol)
   Genes: XP_001350205.1 or XP_001350283.1

17. Glutamyl-tRNA reductase (GLUTRR), EC 1.2.1.70
   L-Glutamyl-tRNA(Glu) + H+ + NADPH → L-Glutamate 1-semialdehyde + NADP+ + TRNA (Glu)  (cytosol)

18. GSEALD
   L-Glutamate 1-semialdehyde + H2O + NADP+ → L-Glutamate + 2 H+ + NADPH  (cytosol)

19. Pyridoxal 5-phosphate synthase (PYDXS), EC 4.3.3.6
   Glyceraldehyde 3-phosphate + L-Glutamine + D-Ribulose 5-phosphate ⇌ L-Glutamate + 3 H2O + H+ + Phosphate + Pyridoxal 5'-phosphate  (cytosol)
   Genes: XP_001347840.2 or XP_966196.1

20. Pyridoxal 5-phosphate phosphatase (PYDXPP), EC 3.1.3.74
   H2O + Pyridoxal 5'-phosphate → Phosphate + Pyridoxal  (cytosol)
   Genes: XP_001349053.1 or XP_001351443.1

21. Pyridoxal kinase (PYDXK), EC 2.7.1.35
   ATP + Pyridoxal → ADP + H+ + Pyridoxal 5'-phosphate  (cytosol)
   Genes: XP_966146.1

22. Glutamate-1-semialdehyde aminotransferase (G1SAT), EC 5.4.3.8
   L-Glutamate 1-semialdehyde ⇌ 5-Amino-4-oxopentanoate  (cytosol)

23. Porphobilinogen synthase (PPBNGS), EC 4.2.1.24
   2 5-Amino-4-oxopentanoate → 2 H2O + H+ + Porphobilinogen  (cytosol)

24. Hydroxymethylbilane synthase (HMBS), EC 2.5.1.61, 4.3.1.8
   H2O + 4 Porphobilinogen → Hydroxymethylbilane + 4 Ammonium  (cytosol)

25. Uroporphyrinogen-III synthase (UPP3S), EC 4.2.1.75
   Hydroxymethylbilane → H2O + Uroporphyrinogen III  (cytosol)

26. Uroporphyrinogen decarboxylase (uroporphyrinogen III) (UPPDC1), EC 4.1.1.37
   4 H+ + Uroporphyrinogen III → 4 CO2 + Coproporphyrinogen III  (cytosol)

27. Coproporphyrinogen oxidase (O2 required) (CPPPGO), EC 1.3.3.3
   Coproporphyrinogen III + 2 H+ + O2 → 2 CO2 + 2 H2O + Protoporphyrinogen IX  (cytosol)
   Genes: XP_001348105.1 or XP_001350675.1

28. Protoporphyrinogen oxidase (aerobic) (PPPGO), EC 1.3.3.4
   1.5 O2 + Protoporphyrinogen IX → 3 H2O + Protoporphyrin  (cytosol)
   Genes: XP_001347559.1

29. 1-hydroxy-2-methyl-2-(E)-butenyl 4-diphosphate reductase (dmpp) (DMPPS), EC 1.17.1.2
   1-hydroxy-2-methyl-2-(E)-butenyl 4-diphosphate + H+ + NADH → Dimethylallyl diphosphate + H2O + NAD+  (cytosol)
   Genes: XP_002808840.1

30. Dimethylallyltranstransferase (DMATT), EC 2.5.1.1
   Dimethylallyl diphosphate + Isopentenyl diphosphate → Geranyl diphosphate + Diphosphate  (cytosol)
   Genes: XP_001347966.2

31. Geranyltranstransferase (GRTT), EC 2.5.1.10
   Geranyl diphosphate + Isopentenyl diphosphate → Farnesyl diphosphate + Diphosphate  (cytosol)
   Genes: XP_001347966.2

32. Undecaprenyl diphosphate synthase (UDCPDPS), EC 2.5.1.31
   Farnesyl diphosphate + 8 Isopentenyl diphosphate + H+ → 8 Diphosphate + Undecaprenyl diphosphate  (cytosol)

33. Isopentenyl-diphosphate D-isomerase (IPDDI), EC 5.3.3.2
   Isopentenyl diphosphate ⇌ Dimethylallyl diphosphate  (cytosol)

34. GTP cyclohydrolase I (GTPCI), EC 3.5.4.16
   GTP + H2O → 2-Amino-4-hydroxy-6-(erythro-1,2,3-trihydroxypropyl)dihydropteridine triphosphate + Formate + H+  (cytosol)
   Genes: XP_001350637.1

35. Dihydroneopterin triphosphate pyrophosphatase (DNTPPA), EC 3.6.1.67
   2-Amino-4-hydroxy-6-(erythro-1,2,3-trihydroxypropyl)dihydropteridine triphosphate + H2O → Dihydroneopterin monophosphate + H+ + Diphosphate  (cytosol)
   Genes: XP_001348452.1

36. Dihydroneopterin monophosphate dephosphorylase (DNMPPA), EC 3.6.1.-
   Dihydroneopterin monophosphate + H2O → Dihydroneopterin + Phosphate  (cytosol)
   Genes: XP_001348452.1 or XP_001351457.1

37. Dihydroneopterin aldolase reversible (DHNPA2r), EC 4.1.2.25
   Dihydroneopterin ⇌ 6-hydroxymethyl dihydropterin + Glycolaldehyde  (cytosol)

38. 6-hydroxymethyl-dihydropterin pyrophosphokinase (HPPK2), EC 2.7.6.3
   6-hydroxymethyl dihydropterin + ATP → 6-hydroxymethyl-dihydropterin pyrophosphate + AMP + H+  (cytosol)
   Genes: XP_001349418.1

39. Guanosine-5'-triphosphate,3'-diphosphate diphosphatase (GTPDPDP), EC 3.6.1.11, 3.6.1.40
   Guanosine 3'-diphosphate 5'-triphosphate + H2O → H+ + Phosphate + Guanosine 3',5'-bis(diphosphate)  (cytosol)
   Genes: XP_001348195.2

40. Guanosine-3',5'-bis(diphosphate) 3'-diphosphatase (PPGPPDP), EC 3.1.7.2
   H2O + Guanosine 3',5'-bis(diphosphate) → GDP + Diphosphate  (cytosol)

41. Hydroxybenzoate octaprenyltransferase (HBZOPT), EC 2.5.1.39
   4-Hydroxybenzoate + All-trans-Octaprenyl diphosphate → 3-Octaprenyl-4-hydroxybenzoate + Diphosphate  (cytosol)

42. Octaprenyl-hydroxybenzoate decarboxylase (OPHBDC), EC 4.1.1.98
   3-Octaprenyl-4-hydroxybenzoate + H+ → 2-Octaprenylphenol + CO2  (cytosol)

43. 2-Octaprenylphenol hydroxylase (OPHHX)
   2-Octaprenylphenol + 0.5 O2 → 2-Octaprenyl-6-hydroxyphenol  (cytosol)
   Genes: XP_024329197.1

44. Hydroxyethylthiazole kinase (HETZK), EC 2.7.1.50
   4-Methyl-5-(2-hydroxyethyl)-thiazole + ATP → 4-Methyl-5-(2-phosphoethyl)-thiazole + ADP + H+  (cytosol)
   Genes: XP_001348120.1 or XP_001350790.1 or XP_966258.1

45. Hydroxymethylpyrimidine kinase (ATP) (HMPK1), EC 2.7.1.49
   4-Amino-5-hydroxymethyl-2-methylpyrimidine + ATP → 4-Amino-2-methyl-5-phosphomethylpyrimidine + ADP + H+  (cytosol)
   Genes: XP_001351763.1

46. Phosphomethylpyrimidine kinase (PMPK), EC 2.7.4.7
   4-Amino-2-methyl-5-phosphomethylpyrimidine + ATP → 2-Methyl-4-amino-5-hydroxymethylpyrimidine diphosphate + ADP  (cytosol)
   Genes: XP_001351763.1

47. 1-hydroxy-2-methyl-2-(E)-butenyl 4-diphosphate reductase (ipdp) (IPDPS), EC 1.17.1.2
   1-hydroxy-2-methyl-2-(E)-butenyl 4-diphosphate + H+ + NADH → H2O + Isopentenyl diphosphate + NAD+  (cytosol)
   Genes: XP_002808840.1

48. L threonine kinase (LTHRK), EC 2.7.1.177
   ATP + L-Threonine → ADP + H+ + L-Threonine O-3-phosphate  (cytosol)
   Genes: XP_001348520.1 or XP_024328937.1

49. 2-C-methyl-D-erythritol 2,4-cyclodiphosphate synthase (MECDPS), EC 4.6.1.12
   2-phospho-4-(cytidine 5'-diphospho)-2-C-methyl-D-erythritol → 2-C-methyl-D-erythritol 2,4-cyclodiphosphate + CMP  (cytosol)

50. NAD kinase (NADK), EC 2.7.1.23
   ATP + NAD+ → ADP + H+ + NADP+  (cytosol)
   Genes: XP_001352005.1

51. Nicotinamidase (NNAM), EC 3.5.1.19
   H2O + Nicotinamide → Nicotinate + Ammonium  (cytosol)
   Genes: XP_001351275.1

52. Nicotinic acid mononucleotide pyrophosphorylase (NAMNPP), EC 6.3.4.21
   ATP + H2O + Nicotinate + 5-Phospho-alpha-D-ribose 1-diphosphate → ADP + Nicotinate D-ribonucleotide + Phosphate + Diphosphate  (cytosol)
   Genes: XP_966273.1

53. Naphthoate synthase (NPHS), EC 4.1.3.36
   O-Succinylbenzoyl-CoA → CoA + 1,4-Dihydroxy-2-naphthoate  (cytosol)

54. 1,4-dihydroxy-2-naphthoate octaprenyltransferase (DHNAOT4), EC 2.5.1.74
   1,4-Dihydroxy-2-naphthoate + H+ + All-trans-Octaprenyl diphosphate → 2-Demethylmenaquinol 8 + CO2 + Diphosphate  (cytosol)

55. S-adenosylmethione:2-demthylmenaquinole methyltransferase (menaquinone 8) (AMMQLT8), EC 2.1.1.163
   2-Demethylmenaquinol 8 + S-Adenosyl-L-methionine → S-Adenosyl-L-homocysteine + H+ + Menaquinol 8  (cytosol)
   Genes: XP_001350701.1

56. Pantothenate kinase (PNTK), EC 2.7.1.33
   ATP + (R)-Pantothenate → D-4'-Phosphopantothenate + ADP + H+  (cytosol)
   Genes: XP_001348373.2 or XP_001348528.1

57. Phosphopantothenate-cysteine ligase (PPNCL2), EC 6.3.2.5
   D-4'-Phosphopantothenate + CTP + L-Cysteine → N-((R)-4-Phosphopantothenoyl)-L-cysteine + CMP + H+ + Diphosphate  (cytosol)
   Genes: XP_001347712.1 or XP_001351434.1

58. Phosphopantothenoylcysteine decarboxylase (PPCDC), EC 4.1.1.36
   N-((R)-4-Phosphopantothenoyl)-L-cysteine + H+ → CO2 + Pantetheine 4'-phosphate  (cytosol)
   Genes: XP_001349363.1

59. Pantetheine-phosphate adenylyltransferase (PTPATi), EC 2.7.7.3
   ATP + H+ + Pantetheine 4'-phosphate → Dephospho-CoA + Diphosphate  (cytosol)
   Genes: XP_001348980.1

60. Riboflavin kinase (RBFK), EC 2.7.1.26
   ATP + Riboflavin C17H20N4O6 → ADP + FMN C17H19N4O9P + H+  (cytosol)
   Genes: XP_001350303.1

61. FMN adenylyltransferase (FMNAT), EC 2.7.7.2
   ATP + FMN C17H19N4O9P + H+ → FAD + Diphosphate  (cytosol)
   Genes: XP_001347432.1

62. 4-amino-2-methyl-5-phosphomethylpyrimidine synthetase (AMPMS2)
   5-amino-1-(5-phospho-D-ribosyl)imidazole + H2O + NAD+ → 4-Amino-2-methyl-5-phosphomethylpyrimidine + 2 Formate + 3 H+ + NADH  (cytosol)

63. Aspartate 1-decarboxylase (ASP1DC), EC 4.1.1.11, 4.1.1.15
   L-Aspartate + H+ → Beta-Alanine + CO2  (cytosol)

64. L-aspartate oxidase (ASPO3)
   L-Aspartate + Ubiquinone-8 → H+ + Iminoaspartate + Ubiquinol-8  (cytosol)

65. Quinolinate synthase (QULNS), EC 2.5.1.72
   Dihydroxyacetone phosphate + Iminoaspartate → 2 H2O + Phosphate + Quinolinate  (cytosol)

66. Nicotinate-nucleotide diphosphorylase (carboxylating) (NNDPR), EC 2.4.2.19
   2 H+ + 5-Phospho-alpha-D-ribose 1-diphosphate + Quinolinate → CO2 + Nicotinate D-ribonucleotide + Diphosphate  (cytosol)

67. MNXR18583 (DMBI)
   Reduced FMN + NADH + O2 ⇌ H+ + Barbiturate + 5,6-Dimethylbenzimidazole + D-Erythrose 4-phosphate + H2O + NAD+  (cytosol)

68. 3-methyl-2-oxobutanoate hydroxymethyltransferase (MOHMT), EC 2.1.2.11
   3-Methyl-2-oxobutanoate + H2O + 5,10-Methylenetetrahydrofolate → 2-Dehydropantoate + 5,6,7,8-Tetrahydrofolate  (cytosol)

69. 2-dehydropantoate 2-reductase (DPR), EC 1.1.1.169
   2-Dehydropantoate + H+ + NADPH → NADP+ + (R)-Pantoate  (cytosol)

70. Hypothetical enyme (HYPOE), EC 3.1.3.74
   H2O + Pyridoxamine 5'-phosphate → Phosphate + Pyridoxamine  (cytosol)
   Genes: XP_001349053.1

71. Pyridoxamine kinase (PYDAMK), EC 2.7.1.35
   ATP + Pyridoxamine → ADP + H+ + Pyridoxamine 5'-phosphate  (cytosol)
   Genes: XP_966146.1

72. Pyridoxamine 5'-phosphate oxidase (PYAM5PO), EC 1.4.3.5
   H2O + O2 + Pyridoxamine 5'-phosphate → Hydrogen peroxide + Ammonium + Pyridoxal 5'-phosphate  (cytosol)
   Genes: XP_001348744.2

73. Pyridoxine 5'-phosphate oxidase (PDX5POi), EC 1.4.3.5
   O2 + Pyridoxine 5'-phosphate → Hydrogen peroxide + Pyridoxal 5'-phosphate  (cytosol)
   Genes: XP_001348744.2

74. Pyridoxine 5-phosphate phosphatase (PDXPP), EC 3.1.3.74
   H2O + Pyridoxine 5'-phosphate → Phosphate + Pyridoxine  (cytosol)
   Genes: XP_001349053.1

75. Pyridoxine kinase (PYDXNK), EC 2.7.1.35
   ATP + Pyridoxine → ADP + H+ + Pyridoxine 5'-phosphate  (cytosol)
   Genes: XP_966146.1

Genes: XP_001348731.1, XP_001352095.1, XP_001350701.1, XP_001348105.1, XP_001350675.1, XP_001351479.1, XP_001349988.1, XP_001349418.1, XP_001347966.2, XP_002808840.1, XP_001348452.1, XP_001351457.1, XP_001347432.1, XP_001352060.1, XP_001350205.1, XP_001350283.1, XP_001348365.1, XP_002808951.1, XP_024329200.1, XP_001351679.1, XP_001350637.1, XP_001348195.2, XP_001348120.1, XP_001350790.1, XP_966258.1, XP_001351763.1, XP_001349053.1, XP_001348520.1, XP_024328937.1, XP_001352005.1, XP_966273.1, XP_001351275.1, XP_024329197.1, XP_001348744.2, XP_001348373.2, XP_001348528.1, XP_001349363.1, XP_001347712.1, XP_001351434.1, XP_001347559.1, XP_001348980.1, XP_966146.1, XP_001351443.1, XP_001347840.2, XP_966196.1, XP_001350303.1, XP_001348788.2, XP_001352051.1, XP_001350655.1, XP_001350764.1, XP_002808851.1, XP_001349069.1, XP_001350063.1, XP_001350364.1, XP_001349169.1, XP_001350897.1, XP_966127.2